One subsystem of AGORA 1.03 Clostridium sp. SY8519, a genome-scale metabolic model of Clostridium sp. SY8519: 11 reactions and 11 genes.

- N6-(1,2-Dicarboxyethyl)-AMP <=> AMP + Fumarate in the cytosol. adenylsuccinate lyase (EC 4.3.2.2), encoded by 1042156.7.peg.1516 or 1042156.7.peg.2615.
- (S)-2-[5-Amino-1-(5-phospho-D-ribosyl)imidazole-4-carboxamido]succinate <=> 5-Amino-1-(5-Phospho-D-ribosyl)imidazole-4-carboxamide + Fumarate in the cytosol. adenylosuccinate lyase (EC 4.3.2.2), encoded by 1042156.7.peg.1516 or 1042156.7.peg.2615.
- 10-Formyltetrahydrofolate + 5-Amino-1-(5-Phospho-D-ribosyl)imidazole-4-carboxamide <=> 5-Formamido-1-(5-phospho-D-ribosyl)imidazole-4-carboxamide + 5,6,7,8-Tetrahydrofolate in the cytosol. Phosphoribosylaminoimidazolecarboxamide Formyltransferase (EC 2.1.2.3), encoded by 1042156.7.peg.2181.
- H2O + IMP <=> 5-Formamido-1-(5-phospho-D-ribosyl)imidazole-4-carboxamide in the cytosol. IMP Cyclohydrolase (EC 2.1.2.3, 3.5.4.10), encoded by 1042156.7.peg.2181.
- L-glutamine + H2O + 5-Phospho-alpha-D-ribose 1-diphosphate => L-glutamate(1-) + Diphosphate + 5-Phospho-beta-D-ribosylamine in the cytosol. Glutamine Phosphoribosyldiphosphate Amidotransferase (EC 2.4.2.14), encoded by 1042156.7.peg.38 or 1042156.7.peg.389.
- ATP + Glycine + 5-Phospho-beta-D-ribosylamine => ADP + N1-(5-Phospho-D-ribosyl)glycinamide + H+ + phosphate in the cytosol. phosphoribosylglycinamide synthetase, encoded by 1042156.7.peg.525.
- 10-Formyltetrahydrofolate + N1-(5-Phospho-D-ribosyl)glycinamide => N2-Formyl-N1-(5-phospho-D-ribosyl)glycinamide + H+ + 5,6,7,8-Tetrahydrofolate in the cytosol. phosphoribosylglycinamide formyltransferase, irreversible, encoded by 1042156.7.peg.526.
- ATP + N2-Formyl-N1-(5-phospho-D-ribosyl)glycinamide + L-glutamine + H2O => ADP + 2-(Formamido)-N1-(5-phospho-D-ribosyl)acetamidine + L-glutamate(1-) + H+ + phosphate in the cytosol. Phosphoribosylformylglycinamidine Synthase (EC 6.3.5.3), encoded by 1042156.7.peg.232.
- ATP + 2-(Formamido)-N1-(5-phospho-D-ribosyl)acetamidine => ADP + 5-amino-1-(5-phospho-D-ribosyl)imidazole + 2 H+ + phosphate in the cytosol. phosphoribosylaminoimidazole synthase (EC 6.3.3.1), encoded by 1042156.7.peg.527.
- 5-amino-1-(5-phospho-D-ribosyl)imidazole + ATP + Bicarbonate => 5-amino-1-(5-phospho-D-ribosyl)imidazole-4-carboxylate + ADP + H+ + phosphate in the cytosol. Phosphoribosylaminoimidazole carboxylase, encoded by 1042156.7.peg.528.
- 5-amino-1-(5-phospho-D-ribosyl)imidazole-4-carboxylate + L-aspartate(1-) + ATP => (S)-2-[5-Amino-1-(5-phospho-D-ribosyl)imidazole-4-carboxamido]succinate + ADP + H+ + phosphate in the cytosol. phosphoribosylaminoimidazolesuccinocarboxamide synthase (EC 6.3.2.6), encoded by 1042156.7.peg.2616.

Subsystem: Purine synthesis